One subsystem of halo_metacycmodel_100 (Halo-GEM), a genome-scale metabolic model of an organism that the file does not name: 3 reactions and 3 genes.

1. L-ornithine carbamoyltransferase;ornithine carbamoyltransferase, catabolic, EC 2.1.3.3
   carbamoyl phosphate + L-ornithine <-> L-citrulline + H+ + phosphate  (system)
   Genes: TD01GL001264

2. arginosuccinate synthetase;argininosuccinate synthase, EC 6.3.4.5
   ATP + L-aspartate + L-citrulline -> AMP + L-arginino-succinate + diphosphate + H+  (system)
   Genes: TD01GL002036

3. argininosuccinate lyase;argininosuccinase, EC 4.3.2.1
   L-arginino-succinate <-> L-arginine + fumarate  (system)
   Genes: TD01GL003705

Genes: TD01GL002036, TD01GL003705, TD01GL001264

Subsystem: urea cycle